Cardiolipin Biosynthesis CL(i-13:0/a-17:0/i-13:0/i-19:0)[rac] (PW434187)

Organism: Mus musculus
Category: Metabolic
Propagated by homology from PW374161

Reactions among these elements
1. Dihydroxyacetone phosphate + NADH => Glycerol 3-phosphate + NAD; catalysed by Glycerol-3-phosphate dehydrogenase [NAD(+)], cytoplasmic (Gpd1)
2. Isotridecanoyl-CoA + Glycerol 3-phosphate => Coenzyme A + LysoPA(i-13:0/0:0); catalysed by Glycerol-3-phosphate acyltransferase
3. LysoPA(i-13:0/0:0) + Anteisoheptadecanoyl-CoA => PA(i-13:0/a-17:0) + Coenzyme A; catalysed by 1-Acyl-sn-glycerol-3-phosphate acyltransferase epsilon
4. Cytidine triphosphate + PA(i-13:0/a-17:0) => Pyrophosphate + CDP-DG(i-13:0/a-17:0); catalysed by Phosphatidate cytidylyltransferase 2
5. CDP-DG(i-13:0/a-17:0) + Glycerol 3-phosphate => PGP(i-13:0/a-17:0) + Cytidine monophosphate; catalysed by CDP-diacylglycerol--glycerol-3-phosphate 3-phosphatidyltransferase, mitochondrial

Proteins
Glycerol-3-phosphate dehydrogenase [NAD(+)], cytoplasmic (Gpd1, P13707); Glycerol-3-phosphate dehydrogenase [NAD(+)], cytoplasmic (Gpd1, Q5DTS5); 1-Acyl-sn-glycerol-3-phosphate acyltransferase epsilon (Agpat5, Q9D1E8); 1-acyl-sn-glycerol-3-phosphate acyltransferase epsilon (Agpat5, Q8CGN6); Phosphatidate cytidylyltransferase 2 (Cds2, Q99L43); Phosphatidate cytidylyltransferase 2 (Cds2, Q6NSU1); CDP-diacylglycerol--glycerol-3-phosphate 3-phosphatidyltransferase, mitochondrial (Pgs1, Q8BHF7); CDP-diacylglycerol--glycerol-3-phosphate 3-phosphatidyltransferase, mitochondrial (Pgs1, Q8R4R7); Phosphatidylglycerophosphatase and protein-tyrosine phosphatase 1 (Ptpmt1, Q66GT5); Phosphatidylglycerophosphatase and protein-tyrosine phosphatase 1 (Ptpmt1, Q9D622); Glycerol-3-phosphate acyltransferase; Cardiolipin synthase

Genes in the diagram
Gpam, Crls1

Metabolites
Anteisoheptadecanoyl-CoA; CDP-DG(i-13:0/a-17:0); CDP-DG(i-13:0/i-19:0); Coenzyme A; Cytidine monophosphate; Cytidine triphosphate; Dihydroxyacetone phosphate; Glycerol 3-phosphate; Hydrogen Ion; Isotridecanoyl-CoA; LysoPA(i-13:0/0:0); NAD; NADH; PA(i-13:0/a-17:0); PG(16:0/16:0); PGP(i-13:0/a-17:0); Phosphate; Pyrophosphate; Water

Summary
Cardiolipin (CL) is an important component of the inner mitochondrial membrane where it constitutes about 20% of the total lipid composition. It is essential for the optimal function of numerous enzymes that are involved in mitochondrial energy metabolism (Wikipedia). Cardiolipin biosynthesis occurs mainly in the mitochondria, but there also exists an alternative synthesis route for CDP-diacylglycerol that takes place in the endoplasmic reticulum. This second route may supplement this pathway. All membrane-localized enzymes are coloured dark green in the image. First, dihydroxyacetone phosphate (or glycerone phosphate) from glycolysis is used by the cytosolic enzyme glycerol-3-phosphate dehydrogenase [NAD(+)] to synthesize sn-glycerol 3-phosphate. Second, the mitochondrial outer membrane enzyme glycerol-3-phosphate acyltransferase esterifies an acyl-group to the sn-1 position of sn-glycerol 3-phosphate to form 1-acyl-sn-glycerol 3-phosphate (lysophosphatidic acid or LPA). Third, the enzyme 1-acyl-sn-glycerol-3-phosphate acyltransferase converts LPA into phosphatidic acid (PA or 1,2-diacyl-sn-glycerol 3-phosphate) by esterifying an acyl-group to the sn-2 position of the glycerol backbone. PA is then transferred to the inner mitochondrial membrane to continue cardiolipin synthesis. Fourth, magnesium-dependent phosphatidate cytidylyltransferase catalyzes the conversion of PA into CDP-diacylglycerol. Fifth, CDP-diacylglycerol--glycerol-3-phosphate 3-phosphatidyltransferase synthesizes phosphatidylglycerophosphate (PGP). Sixth, phosphatidylglycerophosphatase and protein-tyrosine phosphatase dephosphorylates PGP to form phosphatidylglycerol (PG). Last, cardiolipin synthase catalyzes the synthesis of cardiolipin by transferring a phosphatidyl group from a second CDP-diacylglycerol to PG. It requires a divalent metal cation cofactor.